KBase model GCF_000973105.1: Phenylalanine metabolism
Organism: Zobellia galactanivorans
4 reactions and 6 genes.
The model file names no subsystems; reactions are grouped by the subsystem or pathway that their identifiers have in BiGG, VMH, KEGG or MetaCyc, so a group may be only a fragment of its pathway.

1. L-phenylalanine carboxy-lyase (phenylethylamine-forming) (rxn00497_c0), EC 4.1.1.28, 4.1.1.53
   L-Phenylalanine + H+ -> CO2 + Phenethylamine  (cytosol)
   Genes: ZOBGAL_RS15290 and ZOBGAL_RS15245
   KEGG R00699

2. (S)-3-hydroxyacyl-CoA:NAD+ oxidoreductase (rxn04750_c0), EC 1.1.1.157, 1.1.1.35
   NAD + 4 H+ + (3S)-3-Hydroxyadipyl-CoA <-> NADH + 3-Oxoadipyl-CoA  (cytosol)
   Genes: ZOBGAL_RS00475
   KEGG R06941

3. L-Phenylalanine:2-oxoglutarate aminotransferase (rxn00493_c0), EC 2.6.1.1, 2.6.1.5, 2.6.1.57
   2-Oxoglutarate + L-Phenylalanine <-> L-Glutamate + Phenylpyruvate  (cytosol)
   Genes: ZOBGAL_RS03910 or ZOBGAL_RS21245
   KEGG R00694

4. Phenylpyruvate:oxygen oxidoreductase (hydroxylating,decarboxylating) (rxn00999_c0), EC 1.13.11.27
   O2 + Phenylpyruvate -> CO2 + 2-Hydroxyphenylacetate  (cytosol)
   Genes: ZOBGAL_RS06845
   KEGG R01372

Genes: ZOBGAL_RS06845, ZOBGAL_RS15290, ZOBGAL_RS15245, ZOBGAL_RS00475, ZOBGAL_RS03910, ZOBGAL_RS21245